A KEGG organism pathway
Organism: Yersinia pestis Antiqua (biovar Antiqua) (Prokaryotes > Bacteria > Enterobacteria > Yersinia)
Genes are placed on KEGG's reference pathway by orthology. The organism may not use every step.

Reactions
  5-Oxopentanoate <=> Glutarate. 5-Oxopentanoate + NAD+ + H2O <=> Glutarate + NADH + H+ (R02401, EC 1.2.1.20). Catalysed by succinate-semialdehyde dehydrogenase / glutarate-semialdehyde dehydrogenase: YPA_1008, YPA_3700.
  Crotonoyl-CoA => (S)-3-Hydroxybutanoyl-CoA. (S)-3-Hydroxybutanoyl-CoA <=> Crotonoyl-CoA + H2O (R03026, EC 4.2.1.17). Catalysed by 3-hydroxyacyl-CoA dehydrogenase / enoyl-CoA hydratase / 3-hydroxybutyryl-CoA epimerase: YPA_2097; 3-hydroxyacyl-CoA dehydrogenase / enoyl-CoA hydratase / 3-hydroxybutyryl-CoA epimerase / enoyl-CoA isomerase: YPA_3436.
  (S)-3-Hydroxybutanoyl-CoA <=> Acetoacetyl-CoA. (S)-3-Hydroxybutanoyl-CoA + NAD+ <=> Acetoacetyl-CoA + NADH + H+ (R01975, EC 1.1.1.35). Catalysed by 3-hydroxyacyl-CoA dehydrogenase / enoyl-CoA hydratase / 3-hydroxybutyryl-CoA epimerase: YPA_2097; 3-hydroxyacyl-CoA dehydrogenase / enoyl-CoA hydratase / 3-hydroxybutyryl-CoA epimerase / enoyl-CoA isomerase: YPA_3436.
  L-Lysine <=> D-Lysine (R00460, EC 5.1.1.10). Catalysed by amino-acid racemase: YPA_2085; amino-acid racemase: YPA_1835.
  2-Oxoadipate => (R)-2-Hydroxyglutarate. 2-Oxoadipate + Oxygen <=> (R)-2-Hydroxyglutarate + CO2 (R13011, EC 1.13.11.93). Catalysed by 2-oxoadipate dioxygenase/decarboxylase: YPA_0688.
  (R)-2-Hydroxyglutarate <=> 2-Oxoglutarate (R13036, EC 1.1.-.-). Catalysed by (R)-2-hydroxyglutarate dehydrogenase: YPA_1751.
  [Dihydrolipoyllysine-residue succinyltransferase] S-glutaryldihydrolipoyllysine => Glutaryl-CoA. Glutaryl-CoA + Enzyme N6-(dihydrolipoyl)lysine <=> CoA + [Dihydrolipoyllysine-residue succinyltransferase] S-glutaryldihydrolipoyllysine (R02571, EC 2.3.1.61). Catalysed by 2-oxoglutarate dehydrogenase E2 component (dihydrolipoamide succinyltransferase): YPA_0592.
  Enzyme N6-(dihydrolipoyl)lysine => Enzyme N6-(lipoyl)lysine. Enzyme N6-(dihydrolipoyl)lysine + NAD+ <=> Enzyme N6-(lipoyl)lysine + NADH + H+ (R07618, EC 1.8.1.4). Catalysed by dihydrolipoyl dehydrogenase: YPA_0105, YPA_2919.

Name of this pathway: Lysine degradation - Yersinia pestis Antiqua (biovar Antiqua)
KEGG pathway ypa00310
Class: Metabolism > Amino acid metabolism
